Model Exported from COBRA Toolbox (emilpaulitz/PCM): fatty acid synthesis
Organism: an organism or community that the file does not name
65 reactions and 21 genes.

- Adenosine 5-triphosphate + [FA0705] CoA 2:0 [Acetyl coenzyme A] + Bicarbonate + 0.661609 prot_G00648 + 0.449326 prot_G01225 + 0.225914 prot_G01265 + 0.513437 prot_P56765 => Adenosine 5-diphosphate + Orthophosphate + H+, proton + [FA0705] CoA 3:1;O2 [Malonyl-Coenzyme A] in the chloroplast. A-CoA carboxylase (EC 6.4.1.2), encoded by ATAre_1_2G36240 and ATAre_1_5G23150 and ATAre_1_5G35180 and AtCg00500. Rhea 11308, 11309; KEGG R00742; MetaNetX MNXR190515.
- [FA0706] 4:1(2E)-acp [But-2-enoyl-(acyl-carrier-protein)] + NADH + H+, proton + 0.104061 prot_G00572 => [FA0706] 4:0-acp [Butyryl-(acyl-carrier-protein)] + NAD+ in the chloroplast. enoyl-(acyl carrier protein) reductase (EC 1.3.1.9), encoded by ATAre_1_2G13610. KEGG R04429; MetaNetX MNXR148725.
- [FA0706] 4:0-acp [Butyryl-(acyl-carrier-protein)] + H+, proton + Malonyl-acyl-carrier-protein + 0.021103 prot_G01319 => holo-[acyl-carrier-protein] + CO2, carbon dioxide + [FA0706] 6:1;O-acp [3-Oxohexanoyl-(acyl-carrier-protein)] in the chloroplast. ketoacyl-(ACP) synthase I (EC 2.3.1.41), encoded by ATAre_1_5G44550. KEGG R04952; MetaNetX MNXR149050.
- [FA0705] CoA 3:1;O2 [Malonyl-Coenzyme A] + holo-[acyl-carrier-protein] + 0.00561551 prot_G00628 => Malonyl-acyl-carrier-protein + CoA in the chloroplast. malonyl-CoA:[acyl-carrier-protein] S-malonyltransferase (EC 2.3.1.39, 2.3.1.85, 2.3.1.86, 2.3.1.-), encoded by ATAre_1_2G28660. KEGG R01626; MetaNetX MNXR145555.
- [FA0705] CoA 2:0 [Acetyl coenzyme A] + H+, proton + Malonyl-acyl-carrier-protein + 0.352272 prot_G00361 => [FA0706] 4:0-acp [Acetoacetyl-(acyl-carrier-protein)] + CO2, carbon dioxide + CoA in the chloroplast. ketoacyl-(ACP) synthase III (EC 2.3.1.180), encoded by ATAre_1_1G54650. KEGG R10707; MetaNetX MNXR189686.
- [FA0706] 4:0-acp [Acetoacetyl-(acyl-carrier-protein)] + NADPH + H+, proton + 0.0223737 prot_G00275 => NADP+ + [FA0706] 4:0;3OH-acp [(3R)-3-Hydroxybutanoyl-(acyl-carrier-protein)] in the chloroplast. 3-oxoacyl-(acyl-carrier-protein) reductase (EC 1.1.1.100), encoded by ATAre_1_1G32380. KEGG R04533; MetaNetX MNXR152672.
- [FA0706] 4:0;3OH-acp [(3R)-3-Hydroxybutanoyl-(acyl-carrier-protein)] + 0.921494 prot_G00412 => [FA0706] 4:1(2E)-acp [But-2-enoyl-(acyl-carrier-protein)] + H2O, water in the chloroplast. 3-hydroxyacyl-(acyl-carrier-protein) dehydratase (EC 4.2.1.59), encoded by ATAre_1_2G21540. KEGG R04428; MetaNetX MNXR152635.
- H2O, water + [FA0706] 16:0-acp [Hexadecanoyl-[acyl-carrier-protein]] + 1.74689 prot_G00340 => H+, proton + holo-[acyl-carrier-protein] + [FA0101] FA 16:0 in the chloroplast. acyl-ACP Thioesterase (EC 3.1.2.14), encoded by ATAre_1_1G17360. KEGG R01706; MetaNetX MNXR147397.
- NADH + H+, proton + [FA0706] 6:1(2E)-acp [trans-Hex-2-enoyl-(acyl-carrier-protein)] + 0.104061 prot_G00572 => [FA0706] 6:0-acp [Hexanoyl-(acyl-carrier-protein)] + NAD+ in the chloroplast. enoyl-(acyl carrier protein) reductase (EC 1.3.1.9), encoded by ATAre_1_2G13610. KEGG R04955; MetaNetX MNXR149054.
- H+, proton + Malonyl-acyl-carrier-protein + [FA0706] 6:0-acp [Hexanoyl-(acyl-carrier-protein)] + 0.021103 prot_G01319 => holo-[acyl-carrier-protein] + CO2, carbon dioxide + [FA0706] 8:1;O-acp [3-Oxooctanoyl-(acyl-carrier-protein)] in the chloroplast. ketoacyl-(ACP) synthase I (EC 2.3.1.41), encoded by ATAre_1_5G44550. KEGG R04957; MetaNetX MNXR149060.
- H+, proton + holo-[acyl-carrier-protein] + Dodecanoic acid + 146.683 prot_Q42561 => H2O, water + [FA0706] 12:0-acp [Lauroyl-(acyl-carrier-protein)] in the chloroplast. dodecanoyl-[acyl-carrier-protein] hydrolase (reversible) (EC 3.1.2.21), encoded by At3g25110. KEGG R04014; MetaNetX MNXR148504.
- H2O, water + [FA0706] 16:0-acp [Hexadecanoyl-[acyl-carrier-protein]] + 1.56396 prot_G00909 => H+, proton + holo-[acyl-carrier-protein] + [FA0101] FA 16:0 in the chloroplast. acyl-ACP Thioesterase (EC 3.1.2.14), encoded by ATAre_1_3G34020. KEGG R01706; MetaNetX MNXR147397.
- NADH + H+, proton + [FA0706] 8:1(2E)-acp [trans-Oct-2-enoyl-(acyl-carrier-protein)] + 0.104061 prot_G00572 => [FA0706] 8:0-acp [Octanoyl-(acyl-carrier-protein)] + NAD+ in the chloroplast. enoyl-(acyl carrier protein) reductase (EC 1.3.1.9), encoded by ATAre_1_2G13610. KEGG R04958; MetaNetX MNXR149064.
- H+, proton + Malonyl-acyl-carrier-protein + [FA0706] 8:0-acp [Octanoyl-(acyl-carrier-protein)] + 0.021103 prot_G01319 => holo-[acyl-carrier-protein] + CO2, carbon dioxide + [FA0706] 10:1;O-acp [3-Oxodecanoyl-(acyl-carrier-protein)] in the chloroplast. ketoacyl-(ACP) synthase I (EC 2.3.1.41), encoded by ATAre_1_5G44550. KEGG R04960; MetaNetX MNXR149070.
- H+, proton + holo-[acyl-carrier-protein] + Dodecanoic acid + 3.57146 prot_Q9SV64 => H2O, water + [FA0706] 12:0-acp [Lauroyl-(acyl-carrier-protein)] in the chloroplast. dodecanoyl-[acyl-carrier-protein] hydrolase (reversible) (EC 3.1.2.21), encoded by At4g13050. KEGG R04014; MetaNetX MNXR148504.
- H2O, water + [FA0706] 18:0-acp [Stearoyl-(acyl-carrier-protein)] + 1.74689 prot_G00340 => H+, proton + holo-[acyl-carrier-protein] + [FA0101] FA 18:0 in the chloroplast. acyl-ACP Thioesterase (EC 3.1.2.14), encoded by ATAre_1_1G17360. KEGG R08163; MetaNetX MNXR150164.
- NADH + H+, proton + [FA0706] 10:1(2E)-acp [10:1(2E)-acp [trans-Dec-2-enoyl-(acyl-carrier-protein)]] + 0.104061 prot_G00572 => [FA0706] 10:0-acp [Decanoyl-(acyl-carrier-protein)] + NAD+ in the chloroplast. enoyl-(acyl carrier protein) reductase (EC 1.3.1.9), encoded by ATAre_1_2G13610. KEGG R04961; MetaNetX MNXR149074.
- H+, proton + Malonyl-acyl-carrier-protein + [FA0706] 10:0-acp [Decanoyl-(acyl-carrier-protein)] + 0.021103 prot_G01319 => holo-[acyl-carrier-protein] + CO2, carbon dioxide + [FA0706] 12:1;O-acp [3-Oxododecanoyl-(acyl-carrier-protein)] in the chloroplast. ketoacyl-(ACP) synthase I (EC 2.3.1.41), encoded by ATAre_1_5G44550. KEGG R04963; MetaNetX MNXR149078.
- holo-[acyl-carrier-protein] + Octanoic acid + 0.448197 prot_standard => H2O, water + [FA0706] 8:0-acp [Octanoyl-(acyl-carrier-protein)] in the chloroplast. octanoyl-[acyl-carrier protein] hydrolase (reversible) (EC 3.1.2.21), no gene assigned. KEGG R08157; MetaNetX MNXR150152.
- H2O, water + [FA0706] 18:0-acp [Stearoyl-(acyl-carrier-protein)] + 1.56396 prot_G00909 => H+, proton + holo-[acyl-carrier-protein] + [FA0101] FA 18:0 in the chloroplast. acyl-ACP Thioesterase (EC 3.1.2.14), encoded by ATAre_1_3G34020. KEGG R08163; MetaNetX MNXR150164.
- NADH + H+, proton + [FA0706] 12:1(2E)-acp [trans-Dodec-2-enoyl-(acyl-carrier-protein)] + 0.104061 prot_G00572 => [FA0706] 12:0-acp [Lauroyl-(acyl-carrier-protein)] + NAD+ in the chloroplast. enoyl-(acyl carrier protein) reductase (EC 1.3.1.9), encoded by ATAre_1_2G13610. KEGG R04724; MetaNetX MNXR148942.
- H+, proton + Malonyl-acyl-carrier-protein + [FA0706] 12:0-acp [Lauroyl-(acyl-carrier-protein)] + 0.021103 prot_G01319 => holo-[acyl-carrier-protein] + CO2, carbon dioxide + [FA0706] 14:1;O-acp [3-Oxotetradecanoyl-(acyl-carrier-protein)] in the chloroplast. ketoacyl-(ACP) synthase I (EC 2.3.1.41), encoded by ATAre_1_5G44550. KEGG R04726; MetaNetX MNXR148950.
- H+, proton + holo-[acyl-carrier-protein] + Decanoic acid + 0.448197 prot_standard => H2O, water + [FA0706] 10:0-acp [Decanoyl-(acyl-carrier-protein)] in the chloroplast. decanoyl-[acyl-carrier protein] hydrolase (reversible) (EC 3.1.2.21), no gene assigned. KEGG R08158; MetaNetX MNXR150154.
- H2O, water + [FA0706] 18:1(9Z)-acp [Oleoyl-(acyl-carrier-protein)] + 1.74689 prot_G00340 => H+, proton + holo-[acyl-carrier-protein] + [FA0101] FA 18:1(9Z) in the chloroplast. acyl-ACP Thioesterase (EC 3.1.2.14), encoded by ATAre_1_1G17360. KEGG R02814; MetaNetX MNXR147849.
- NADH + H+, proton + [FA0706] 14:1(2E)-acp [trans-Tetradec-2-enoyl-(acyl-carrier-protein)] + 0.104061 prot_G00572 => [FA0706] 14:0-acp [Tetradecanoyl-(acyl-carrier-protein)] + NAD+ in the chloroplast. enoyl-(acyl carrier protein) reductase (EC 1.3.1.9), encoded by ATAre_1_2G13610. KEGG R04966; MetaNetX MNXR149082.
- H+, proton + Malonyl-acyl-carrier-protein + [FA0706] 14:0-acp [Tetradecanoyl-(acyl-carrier-protein)] + 0.021103 prot_G01319 => holo-[acyl-carrier-protein] + CO2, carbon dioxide + [FA0706] 16:1;O-acp [3-Oxohexadecanoyl-(acyl-carrier-protein)] in the chloroplast. ketoacyl-(ACP) synthase I (EC 2.3.1.41), encoded by ATAre_1_5G44550. KEGG R04968; MetaNetX MNXR149088.
- NADPH + H+, proton + [FA0706] 16:1;O-acp [3-Oxohexadecanoyl-(acyl-carrier-protein)] + 0.0223737 prot_G00275 => NADP+ + [FA0706] 16:0;O-acp [(3R)-3-Hydroxypalmitoyl-(acyl-carrier-protein)] in the chloroplast. 3-oxoacyl-(acyl-carrier-protein) reductase (EC 1.1.1.100), encoded by ATAre_1_1G32380. KEGG R04543; MetaNetX MNXR152665.
- [FA0706] 16:0;O-acp [(3R)-3-Hydroxypalmitoyl-(acyl-carrier-protein)] + 0.921494 prot_G00412 => H2O, water + [FA0706] 16:1(2E)-acp [trans-Hexadec-2-enoyl-(acyl-carrier-protein)] in the chloroplast. 3-hydroxyacyl-(acyl-carrier-protein) dehydratase (EC 4.2.1.59), encoded by ATAre_1_2G21540. KEGG R04544; MetaNetX MNXR152628.
- H2O, water + [FA0706] 18:1(9Z)-acp [Oleoyl-(acyl-carrier-protein)] + 1.56396 prot_G00909 => H+, proton + holo-[acyl-carrier-protein] + [FA0101] FA 18:1(9Z) in the chloroplast. acyl-ACP Thioesterase (EC 3.1.2.14), encoded by ATAre_1_3G34020. KEGG R02814; MetaNetX MNXR147849.
- NADH + H+, proton + [FA0706] 16:1(2E)-acp [trans-Hexadec-2-enoyl-(acyl-carrier-protein)] + 0.104061 prot_G00572 => [FA0706] 16:0-acp [Hexadecanoyl-[acyl-carrier-protein]] + NAD+ in the chloroplast. enoyl-(acyl carrier protein) reductase (EC 1.3.1.9), encoded by ATAre_1_2G13610. KEGG R04969; MetaNetX MNXR149092.
- H+, proton + Malonyl-acyl-carrier-protein + [FA0706] 16:0-acp [Hexadecanoyl-[acyl-carrier-protein]] + 0.448197 prot_standard => holo-[acyl-carrier-protein] + CO2, carbon dioxide + [FA0706] 18:1;O-acp [3-Oxostearoyl-(acyl-carrier-protein)] in the chloroplast. ketoacyl-(ACP) synthase II (EC 2.3.1.179), no gene assigned. KEGG R07762; MetaNetX MNXR150058.
- NADPH + H+, proton + [FA0706] 18:1;O-acp [3-Oxostearoyl-(acyl-carrier-protein)] + 0.0223737 prot_G00275 => NADP+ + [FA0706] 18:0;O-acp [(R)-3-Hydroxyoctadecanoyl-(acyl-carrier-protein)] in the chloroplast. 3-oxoacyl-(acyl-carrier-protein) reductase (EC 1.1.1.100), encoded by ATAre_1_1G32380. KEGG R07763; MetaNetX MNXR111352.
- [FA0706] 18:0;O-acp [(R)-3-Hydroxyoctadecanoyl-(acyl-carrier-protein)] + 0.921494 prot_G00412 => H2O, water + [FA0706] 18:1(2E)-acp [trans-Octadec-2-enoyl-(acyl-carrier-protein)] in the chloroplast. 3-hydroxyacyl-(acyl-carrier-protein) dehydratase (EC 4.2.1.59), encoded by ATAre_1_2G21540. KEGG R10208; MetaNetX MNXR150777.
- H2O, water + [FA0706] 12:0-acp [Lauroyl-(acyl-carrier-protein)] + 0.00288514 prot_Q42561 => H+, proton + holo-[acyl-carrier-protein] + Dodecanoic acid in the chloroplast. dodecanoyl-[acyl-carrier-protein] hydrolase (EC 3.1.2.21), encoded by At3g25110. KEGG R04014; MetaNetX MNXR148504.
- NADH + H+, proton + [FA0706] 18:1(2E)-acp [trans-Octadec-2-enoyl-(acyl-carrier-protein)] + 0.104061 prot_G00572 => [FA0706] 18:0-acp [Stearoyl-(acyl-carrier-protein)] + NAD+ in the chloroplast. enoyl-(acyl carrier protein) reductase (EC 1.3.1.9), encoded by ATAre_1_2G13610. KEGG R07765; MetaNetX MNXR150062.
- O2, oxygen + 2 H+, proton + 2 Reduced ferredoxin + [FA0706] 18:0-acp [Stearoyl-(acyl-carrier-protein)] + 12.6023 prot_G00136 => 2 H2O, water + 2 Oxidized ferredoxin + [FA0706] 18:1(9Z)-acp [Oleoyl-(acyl-carrier-protein)] in the chloroplast. stearoyl-(acyl-carrier-protein) 9-desaturase (EC 1.14.19.2), encoded by ATAre_1_1G41870. KEGG R03370; MetaNetX MNXR148126.
- H2O, water + [FA0706] 12:0-acp [Lauroyl-(acyl-carrier-protein)] + 0.00298494 prot_Q9SV64 => H+, proton + holo-[acyl-carrier-protein] + Dodecanoic acid in the chloroplast. dodecanoyl-[acyl-carrier-protein] hydrolase (EC 3.1.2.21), encoded by At4g13050. KEGG R04014; MetaNetX MNXR148504.
- NADPH + H+, proton + [FA0706] 6:1;O-acp [3-Oxohexanoyl-(acyl-carrier-protein)] + 0.0223737 prot_G00275 => NADP+ + [FA0706] 6:0;O-acp [(R)-3-Hydroxyhexanoyl-(acyl-carrier-protein)] in the chloroplast. 3-oxoacyl-(acyl-carrier-protein) reductase (EC 1.1.1.100), encoded by ATAre_1_1G32380. KEGG R04953; MetaNetX MNXR152675.
- [FA0706] 6:0;O-acp [(R)-3-Hydroxyhexanoyl-(acyl-carrier-protein)] + 0.921494 prot_G00412 => H2O, water + [FA0706] 6:1(2E)-acp [trans-Hex-2-enoyl-(acyl-carrier-protein)] in the chloroplast. 3-hydroxyacyl-(acyl-carrier-protein) dehydratase (EC 4.2.1.59), encoded by ATAre_1_2G21540. KEGG R04954; MetaNetX MNXR152637.
- H2O, water + [FA0706] 8:0-acp [Octanoyl-(acyl-carrier-protein)] + 0.448197 prot_standard => holo-[acyl-carrier-protein] + Octanoic acid in the chloroplast. octanoyl-[acyl-carrier protein] hydrolase (EC 3.1.2.21), no gene assigned. KEGG R08157; MetaNetX MNXR150152.
- H2O, water + [FA0706] 10:0-acp [Decanoyl-(acyl-carrier-protein)] + 0.448197 prot_standard => H+, proton + holo-[acyl-carrier-protein] + Decanoic acid in the chloroplast. decanoyl-[acyl-carrier protein] hydrolase (EC 3.1.2.21), no gene assigned. KEGG R08158; MetaNetX MNXR150154.
- NADPH + H+, proton + [FA0706] 8:1;O-acp [3-Oxooctanoyl-(acyl-carrier-protein)] + 0.0223737 prot_G00275 => NADP+ + [FA0706] 8:1;O-acp [(3R)-3-Hydroxyoctanoyl-(acyl-carrier-protein)] in the chloroplast. 3-oxoacyl-(acyl-carrier-protein) reductase (EC 1.1.1.100), encoded by ATAre_1_1G32380. KEGG R04536; MetaNetX MNXR152678.
- [FA0706] 8:1;O-acp [(3R)-3-Hydroxyoctanoyl-(acyl-carrier-protein)] + 0.921494 prot_G00412 => H2O, water + [FA0706] 8:1(2E)-acp [trans-Oct-2-enoyl-(acyl-carrier-protein)] in the chloroplast. 3-hydroxyacyl-(acyl-carrier-protein) dehydratase (EC 4.2.1.59), encoded by ATAre_1_2G21540. KEGG R04537; MetaNetX MNXR152640.
- H2O, water + [FA0706] 14:0-acp [Tetradecanoyl-(acyl-carrier-protein)] + 1.8649 prot_Q42561 => holo-[acyl-carrier-protein] + Tetradecanoic acid in the chloroplast. tetradecanoyl-[acyl-carrier protein] hydrolase (EC 3.1.2.14), encoded by At3g25110. KEGG R08159; MetaNetX MNXR150156. Imported from aragem model, gpr from Uniprot
- H2O, water + [FA0706] 14:0-acp [Tetradecanoyl-(acyl-carrier-protein)] + 1.92941 prot_Q9SV64 => holo-[acyl-carrier-protein] + Tetradecanoic acid in the chloroplast. tetradecanoyl-[acyl-carrier protein] hydrolase (EC 3.1.2.14), encoded by At4g13050. KEGG R08159; MetaNetX MNXR150156. Imported from aragem model, gpr from Uniprot
- [FA0706] 8:1;O-acp [(3R)-3-Hydroxyoctanoyl-(acyl-carrier-protein)] + 0.918124 prot_G01487 => H2O, water + [FA0706] 8:1(2E)-acp [trans-Oct-2-enoyl-(acyl-carrier-protein)] in the chloroplast. 3-hydroxyacyl-(acyl-carrier-protein) dehydratase (EC 4.2.1.59), encoded by ATAre_1_5G18400. KEGG R04537; MetaNetX MNXR152640.
- NADPH + H+, proton + [FA0706] 10:1;O-acp [3-Oxodecanoyl-(acyl-carrier-protein)] + 0.0223737 prot_G00275 => NADP+ + [FA0706] 10:0;O-acp [(R)-3-Hydroxydecanoyl-(acyl-carrier-protein)] in the chloroplast. 3-oxoacyl-(acyl-carrier-protein) reductase (EC 1.1.1.100), encoded by ATAre_1_1G32380. KEGG R04534; MetaNetX MNXR152654.
- [FA0706] 10:0;O-acp [(R)-3-Hydroxydecanoyl-(acyl-carrier-protein)] + 0.921494 prot_G00412 => H2O, water + [FA0706] 10:1(2E)-acp [10:1(2E)-acp [trans-Dec-2-enoyl-(acyl-carrier-protein)]] in the chloroplast. 3-hydroxyacyl-(acyl-carrier-protein) dehydratase (EC 4.2.1.59), encoded by ATAre_1_2G21540. KEGG R04535; MetaNetX MNXR152618.
- [FA0706] 10:0;O-acp [(R)-3-Hydroxydecanoyl-(acyl-carrier-protein)] + 0.918124 prot_G01487 => H2O, water + [FA0706] 10:1(2E)-acp [10:1(2E)-acp [trans-Dec-2-enoyl-(acyl-carrier-protein)]] in the chloroplast. 3-hydroxyacyl-(acyl-carrier-protein) dehydratase (EC 4.2.1.59), encoded by ATAre_1_5G18400. KEGG R04535; MetaNetX MNXR152618.
- NADPH + H+, proton + [FA0706] 12:1;O-acp [3-Oxododecanoyl-(acyl-carrier-protein)] + 0.0223737 prot_G00275 => NADP+ + [FA0706] 12:0;O-acp [(R)-3-Hydroxydodecanoyl-(acyl-carrier-protein)] in the chloroplast. 3-oxoacyl-(acyl-carrier-protein) reductase (EC 1.1.1.100), encoded by ATAre_1_1G32380. KEGG R04964; MetaNetX MNXR152658.
- [FA0706] 12:0;O-acp [(R)-3-Hydroxydodecanoyl-(acyl-carrier-protein)] + 0.921494 prot_G00412 => H2O, water + [FA0706] 12:1(2E)-acp [trans-Dodec-2-enoyl-(acyl-carrier-protein)] in the chloroplast. 3-hydroxyacyl-(acyl-carrier-protein) dehydratase (EC 4.2.1.59), encoded by ATAre_1_2G21540. KEGG R04965; MetaNetX MNXR152621.
- [FA0706] 12:0;O-acp [(R)-3-Hydroxydodecanoyl-(acyl-carrier-protein)] + 0.918124 prot_G01487 => H2O, water + [FA0706] 12:1(2E)-acp [trans-Dodec-2-enoyl-(acyl-carrier-protein)] in the chloroplast. 3-hydroxyacyl-(acyl-carrier-protein) dehydratase (EC 4.2.1.59), encoded by ATAre_1_5G18400. KEGG R04965; MetaNetX MNXR152621.
- NADPH + H+, proton + [FA0706] 14:1;O-acp [3-Oxotetradecanoyl-(acyl-carrier-protein)] + 0.0223737 prot_G00275 => NADP+ + [FA0706] 14:0;O-acp [(3R)-3-Hydroxytetradecanoyl-(acyl-carrier-protein)] in the chloroplast. 3-oxoacyl-(acyl-carrier-protein) reductase (EC 1.1.1.100), encoded by ATAre_1_1G32380. KEGG R04566; MetaNetX MNXR152661.
- [FA0706] 14:0;O-acp [(3R)-3-Hydroxytetradecanoyl-(acyl-carrier-protein)] + 0.921494 prot_G00412 => H2O, water + [FA0706] 14:1(2E)-acp [trans-Tetradec-2-enoyl-(acyl-carrier-protein)] in the chloroplast. 3-hydroxyacyl-(acyl-carrier-protein) dehydratase (EC 4.2.1.59), encoded by ATAre_1_2G21540. KEGG R04568; MetaNetX MNXR152624.
- [FA0706] 14:0;O-acp [(3R)-3-Hydroxytetradecanoyl-(acyl-carrier-protein)] + 0.918124 prot_G01487 => H2O, water + [FA0706] 14:1(2E)-acp [trans-Tetradec-2-enoyl-(acyl-carrier-protein)] in the chloroplast. 3-hydroxyacyl-(acyl-carrier-protein) dehydratase (EC 4.2.1.59), encoded by ATAre_1_5G18400. KEGG R04568; MetaNetX MNXR152624.
- O2, oxygen + 2 H+, proton + 2 Reduced ferredoxin + [FA0706] 18:0-acp [Stearoyl-(acyl-carrier-protein)] + 13.0661 prot_G00452 => 2 H2O, water + 2 Oxidized ferredoxin + [FA0706] 18:1(9Z)-acp [Oleoyl-(acyl-carrier-protein)] in the chloroplast. stearoyl-(acyl-carrier-protein) 9-desaturase (EC 1.14.19.2), encoded by ATAre_1_2G41890. KEGG R03370; MetaNetX MNXR148126.
- O2, oxygen + 2 H+, proton + 2 Reduced ferredoxin + [FA0706] 18:0-acp [Stearoyl-(acyl-carrier-protein)] + 13.5302 prot_G00804 => 2 H2O, water + 2 Oxidized ferredoxin + [FA0706] 18:1(9Z)-acp [Oleoyl-(acyl-carrier-protein)] in the chloroplast. stearoyl-(acyl-carrier-protein) 9-desaturase (EC 1.14.19.2), encoded by ATAre_1_3G11660. KEGG R03370; MetaNetX MNXR148126.
- O2, oxygen + 2 H+, proton + 2 Reduced ferredoxin + [FA0706] 18:0-acp [Stearoyl-(acyl-carrier-protein)] + 12.9471 prot_G00771 => 2 H2O, water + 2 Oxidized ferredoxin + [FA0706] 18:1(9Z)-acp [Oleoyl-(acyl-carrier-protein)] in the chloroplast. stearoyl-(acyl-carrier-protein) 9-desaturase (EC 1.14.19.2), encoded by ATAre_1_3G11670. KEGG R03370; MetaNetX MNXR148126.
- O2, oxygen + 2 H+, proton + 2 Reduced ferredoxin + [FA0706] 18:0-acp [Stearoyl-(acyl-carrier-protein)] + 13.131 prot_G01271 => 2 H2O, water + 2 Oxidized ferredoxin + [FA0706] 18:1(9Z)-acp [Oleoyl-(acyl-carrier-protein)] in the chloroplast. stearoyl-(acyl-carrier-protein) 9-desaturase (EC 1.14.19.2), encoded by ATAre_1_5G23820. KEGG R03370; MetaNetX MNXR148126.
- [FA0706] 6:0;O-acp [(R)-3-Hydroxyhexanoyl-(acyl-carrier-protein)] + 0.918124 prot_G01487 => H2O, water + [FA0706] 6:1(2E)-acp [trans-Hex-2-enoyl-(acyl-carrier-protein)] in the chloroplast. 3-hydroxyacyl-(acyl-carrier-protein) dehydratase (EC 4.2.1.59), encoded by ATAre_1_5G18400. KEGG R04954; MetaNetX MNXR152637.
- [FA0706] 18:0;O-acp [(R)-3-Hydroxyoctadecanoyl-(acyl-carrier-protein)] + 0.918124 prot_G01487 => H2O, water + [FA0706] 18:1(2E)-acp [trans-Octadec-2-enoyl-(acyl-carrier-protein)] in the chloroplast. 3-hydroxyacyl-(acyl-carrier-protein) dehydratase (EC 4.2.1.59), encoded by ATAre_1_5G18400. KEGG R10208; MetaNetX MNXR150777.
- [FA0706] 16:0;O-acp [(3R)-3-Hydroxypalmitoyl-(acyl-carrier-protein)] + 0.918124 prot_G01487 => H2O, water + [FA0706] 16:1(2E)-acp [trans-Hexadec-2-enoyl-(acyl-carrier-protein)] in the chloroplast. 3-hydroxyacyl-(acyl-carrier-protein) dehydratase (EC 4.2.1.59), encoded by ATAre_1_5G18400. KEGG R04544; MetaNetX MNXR152628.
- [FA0706] 4:0;3OH-acp [(3R)-3-Hydroxybutanoyl-(acyl-carrier-protein)] + 0.918124 prot_G01487 => [FA0706] 4:1(2E)-acp [But-2-enoyl-(acyl-carrier-protein)] + H2O, water in the chloroplast. 3-hydroxyacyl-(acyl-carrier-protein) dehydratase (EC 4.2.1.59), encoded by ATAre_1_5G18400. KEGG R04428; MetaNetX MNXR152635.
- Malonyl-acyl-carrier-protein + CoA + 0.00561551 prot_G00628 => [FA0705] CoA 3:1;O2 [Malonyl-Coenzyme A] + holo-[acyl-carrier-protein] in the chloroplast. malonyl-CoA:[acyl-carrier-protein] S-malonyltransferase (reversible) (EC 2.3.1.39, 2.3.1.85, 2.3.1.86, 2.3.1.-), encoded by ATAre_1_2G28660. KEGG R01626; MetaNetX MNXR145555.
- Adenosine 5-triphosphate + [FA0705] CoA 2:0 [Acetyl coenzyme A] + Bicarbonate + 0.661609 prot_G00648 + 0.449326 prot_G01225 + 0.242636 prot_G01386 + 0.513437 prot_P56765 => Adenosine 5-diphosphate + Orthophosphate + H+, proton + [FA0705] CoA 3:1;O2 [Malonyl-Coenzyme A] in the chloroplast. A-CoA carboxylase (EC 6.4.1.2), encoded by ATAre_1_2G36240 and ATAre_1_5G23970 and ATAre_1_5G35180 and AtCg00500. Rhea 11308, 11309; KEGG R00742; MetaNetX MNXR190515.

Genes: ATAre_1_2G36240, ATAre_1_5G23150, ATAre_1_5G35180, AtCg00500, ATAre_1_5G23970, ATAre_1_2G13610, ATAre_1_1G17360, ATAre_1_3G34020, ATAre_1_2G21540, ATAre_1_5G18400, ATAre_1_1G32380, ATAre_1_1G54650, ATAre_1_5G44550, ATAre_1_2G28660, At3g25110, At4g13050, ATAre_1_1G41870, ATAre_1_2G41890, ATAre_1_3G11660, ATAre_1_3G11670, ATAre_1_5G23820